A KEGG organism pathway
Organism: Staphylococcus aureus Bmb9393 (MRSA) (Prokaryotes > Bacteria > Bacilli > Staphylococcus)
Genes are placed on KEGG's reference pathway by orthology. The organism may not use every step.

## Reaction sequence 1
Step 1: Phosphoenolpyruvate + D-Erythrose 4-phosphate => 2-Dehydro-3-deoxy-D-arabino-heptonate 7-phosphate. Phosphoenolpyruvate + D-Erythrose 4-phosphate + H2O <=> 2-Dehydro-3-deoxy-D-arabino-heptonate 7-phosphate + Orthophosphate (R01826, EC 2.5.1.54). Catalysed by 3-deoxy-7-phosphoheptulonate synthase / chorismate mutase: SABB_01862.
Step 2: 2-Dehydro-3-deoxy-D-arabino-heptonate 7-phosphate => 3-Dehydroquinate. 2-Dehydro-3-deoxy-D-arabino-heptonate 7-phosphate <=> 3-Dehydroquinate + Orthophosphate (R03083, EC 4.2.3.4). Catalysed by 3-dehydroquinate synthase: aroB (SABB_00050).
Step 3: 3-Dehydroquinate <=> 3-Dehydroshikimate. 3-Dehydroquinate <=> 3-Dehydroshikimate + H2O (R03084, EC 4.2.1.10). Catalysed by 3-dehydroquinate dehydratase I: aroD (SABB_00852).
Step 4: 3-Dehydroshikimate <=> Shikimate. Shikimate + NADP+ <=> 3-Dehydroshikimate + NADPH + H+ (R02413, EC 1.1.1.25). Catalysed by shikimate dehydrogenase: aroE (SABB_03336).
Step 5: Shikimate => Shikimate 3-phosphate. ATP + Shikimate <=> ADP + Shikimate 3-phosphate (R02412, EC 2.7.1.71). Catalysed by shikimate kinase: aroK (SABB_00460).
Step 6: Shikimate 3-phosphate <=> 5-O-(1-Carboxyvinyl)-3-phosphoshikimate. Phosphoenolpyruvate + Shikimate 3-phosphate <=> Orthophosphate + 5-O-(1-Carboxyvinyl)-3-phosphoshikimate (R03460, EC 2.5.1.19). Catalysed by 3-phosphoshikimate 1-carboxyvinyltransferase: aroA (SABB_03284).
Step 7: 5-O-(1-Carboxyvinyl)-3-phosphoshikimate => Chorismate. 5-O-(1-Carboxyvinyl)-3-phosphoshikimate <=> Chorismate + Orthophosphate (R01714, EC 4.2.3.5). Catalysed by chorismate synthase: aroC (SABB_00049).

## Reaction sequence 2
Step 1: Chorismate => Anthranilate. Chorismate + Ammonia <=> Anthranilate + Pyruvate + H2O (R00985, EC 4.1.3.27). Catalysed by anthranilate synthase component I: trpE (SABB_00145); anthranilate synthase component II: trpG (SABB_02798). Alternatively: Chorismate + L-Glutamine <=> Anthranilate + Pyruvate + L-Glutamate (R00986, EC 4.1.3.27). Catalysed by anthranilate synthase component I: trpE; anthranilate synthase component II: trpG.
Step 2: Anthranilate <=> N-(5-Phospho-D-ribosyl)anthranilate. N-(5-Phospho-D-ribosyl)anthranilate + Diphosphate <=> Anthranilate + 5-Phospho-alpha-D-ribose 1-diphosphate (R01073, EC 2.4.2.18). Catalysed by anthranilate phosphoribosyltransferase: trpD (SABB_00143).
Step 3: N-(5-Phospho-D-ribosyl)anthranilate <=> 1-(2-Carboxyphenylamino)-1-deoxy-D-ribulose 5-phosphate (R03509, EC 5.3.1.24). Catalysed by phosphoribosylanthranilate isomerase: trpF (SABB_02587).
Step 4: 1-(2-Carboxyphenylamino)-1-deoxy-D-ribulose 5-phosphate <=> Indoleglycerol phosphate. 1-(2-Carboxyphenylamino)-1-deoxy-D-ribulose 5-phosphate <=> Indoleglycerol phosphate + CO2 + H2O (R03508, EC 4.1.1.48). Catalysed by indole-3-glycerol phosphate synthase: trpC (SABB_00142).
Step 5: Indoleglycerol phosphate <=> L-Tryptophan. L-Serine + Indoleglycerol phosphate <=> L-Tryptophan + D-Glyceraldehyde 3-phosphate + H2O (R02722, EC 4.2.1.20). Catalysed by tryptophan synthase alpha chain: trpA (SABB_02797); tryptophan synthase beta chain: trpB (SABB_00140).

## Reaction sequence 3
Step 1: Chorismate <=> Prephenate (R01715, EC 5.4.99.5). Catalysed by chorismate mutase: SABB_03950; 3-deoxy-7-phosphoheptulonate synthase / chorismate mutase: SABB_01862.
Step 2: Prephenate => Phenylpyruvate. Prephenate <=> Phenylpyruvate + H2O + CO2 (R01373, EC 4.2.1.51). Catalysed by prephenate dehydratase: pheA (SABB_02340).
Step 3: Phenylpyruvate <=> L-Phenylalanine. L-Phenylalanine + 2-Oxoglutarate <=> Phenylpyruvate + L-Glutamate (R00694, EC 2.6.1.9). Catalysed by histidinol-phosphate aminotransferase: hisC (SABB_00774), SABB_02085.

## Reaction sequence 4
Step 1: Chorismate <=> Prephenate. Reaction R01715 (SABB_03950, SABB_01862), as in step 1 of reaction sequence 3.
Step 2: Prephenate <=> 3-(4-Hydroxyphenyl)pyruvate. Prephenate + NAD+ <=> 3-(4-Hydroxyphenyl)pyruvate + CO2 + NADH + H+ (R01728, EC 1.3.1.12). Catalysed by prephenate dehydrogenase: tyrA (SABB_00147).
Step 3: 3-(4-Hydroxyphenyl)pyruvate <=> L-Tyrosine. L-Tyrosine + 2-Oxoglutarate <=> 3-(4-Hydroxyphenyl)pyruvate + L-Glutamate (R00734, EC 2.6.1.9). Catalysed by histidinol-phosphate aminotransferase: hisC, SABB_02085.

## Further reactions
L-Arogenate => L-Phenylalanine. L-Arogenate <=> L-Phenylalanine + H2O + CO2 (R00691, EC 4.2.1.51). Catalysed by prephenate dehydratase: pheA.
Indoleglycerol phosphate <=> Indole. Indoleglycerol phosphate <=> Indole + D-Glyceraldehyde 3-phosphate (R02340, EC 4.2.1.20). Catalysed by tryptophan synthase alpha chain: trpA; tryptophan synthase beta chain: trpB.
Indole => L-Tryptophan. L-Serine + Indole <=> L-Tryptophan + H2O (R00674, EC 4.2.1.20). Catalysed by tryptophan synthase alpha chain: trpA; tryptophan synthase beta chain: trpB.

This pathway is Phenylalanine, tyrosine and tryptophan biosynthesis - Staphylococcus aureus Bmb9393 (MRSA).
KEGG pathway saur00400
Class: Metabolism > Amino acid metabolism

## Modules complete in this genome
Shikimate pathway, phosphoenolpyruvate + erythrose-4P => chorismate (M00022)
Tryptophan biosynthesis, chorismate => tryptophan (M00023)
